One subsystem of GCA_025148125.1 (dienerlab/2026_strain_course), a genome-scale metabolic model of an organism or community that the file does not name: 33 reactions.

- ATP + CoA + Butyrate -> PPi + H+ + AMP + Butyryl-CoA in the cytosol. Butanoate:CoA ligase (AMP-forming) (EC 6.2.1.2, 6.2.1.3), no gene assigned.
- ATP + CoA + Palmitate -> PPi + H+ + AMP + Palmitoyl-CoA in the cytosol. Palmitate:CoA ligase (AMP-forming) (EC 6.2.1.2, 6.2.1.3), no gene assigned.
- ATP + CoA + fa1 -> PPi + AMP + fa1coa in the cytosol. FACOAL140(ISO) (EC 6.2.1.2, 6.2.1.3), no gene assigned.
- ATP + CoA + fa4 -> PPi + AMP + fa4coa in the cytosol. FACOAL150(anteiso) (EC 6.2.1.2, 6.2.1.3), no gene assigned.
- ATP + CoA + fa3 -> PPi + AMP + fa3coa in the cytosol. FACOAL150(ISO) (EC 6.2.1.2, 6.2.1.3), no gene assigned.
- ATP + CoA + fa6 -> PPi + AMP + fa6coa in the cytosol. FACOAL160(ISO) (EC 6.2.1.2, 6.2.1.3), no gene assigned.
- ATP + CoA + fa12 -> PPi + AMP + fa12coa in the cytosol. FACOAL170(anteiso) (EC 6.2.1.2, 6.2.1.3), no gene assigned.
- ATP + CoA + fa11 -> PPi + AMP + fa11coa in the cytosol. FACOAL170(ISO) (EC 6.2.1.2, 6.2.1.3), no gene assigned.
- ATP + CoA + Myristic acid -> PPi + H+ + AMP + Myristoyl-CoA in the cytosol. acyl-coenzyme A ligase (EC 6.2.1.2, 6.2.1.3), no gene assigned.
- ATP [cytosol] + CoA [cytosol] + H+ [extracellular space] + Decanoate [extracellular space] -> PPi [cytosol] + 2 H+ [cytosol] + AMP [cytosol] + Decanoyl-CoA [cytosol]. fatty-acid-CoA ligase (decanoate transport via vectoral Co-A coupling) (EC 6.2.1.2, 6.2.1.3), no gene assigned.
- ATP [cytosol] + CoA [cytosol] + H+ [extracellular space] + ddca [extracellular space] -> PPi [cytosol] + 2 H+ [cytosol] + AMP [cytosol] + Lauroyl-CoA [cytosol]. fatty-acid-CoA ligase (dodecanoate transport via vectoral Co-A coupling) (EC 6.2.1.2, 6.2.1.3), no gene assigned.
- ATP [cytosol] + CoA [cytosol] + H+ [extracellular space] + Myristic acid [extracellular space] -> PPi [cytosol] + 2 H+ [cytosol] + AMP [cytosol] + Myristoyl-CoA [cytosol]. fatty-acid-CoA ligase (tetradecanoate transport via vectoral Co-A coupling) (EC 6.2.1.2, 6.2.1.3), no gene assigned.
- ATP [cytosol] + CoA [cytosol] + H+ [extracellular space] + tetradecenoate [extracellular space] -> PPi [cytosol] + H+ [cytosol] + AMP [cytosol] + Tetradecenoyl-CoA [cytosol]. fatty-acid-CoA ligase (tetradecenoate transport via vectoral Co-A coupling) (EC 6.2.1.2, 6.2.1.3), no gene assigned.
- ATP [cytosol] + CoA [cytosol] + H+ [extracellular space] + Palmitate [extracellular space] -> PPi [cytosol] + 2 H+ [cytosol] + AMP [cytosol] + Palmitoyl-CoA [cytosol]. fatty-acid-CoA ligase (hexadecanoate transport via vectoral Co-A coupling) (EC 6.2.1.2, 6.2.1.3), no gene assigned.
- ATP [cytosol] + CoA [cytosol] + H+ [extracellular space] + hexadecenoate [extracellular space] -> PPi [cytosol] + H+ [cytosol] + AMP [cytosol] + Hexadecenoyl-CoA [cytosol]. fatty-acid-CoA ligase (hexadecenoate transport via vectoral Co-A coupling) (EC 6.2.1.2, 6.2.1.3), no gene assigned.
- ATP [cytosol] + CoA [cytosol] + H+ [extracellular space] + ocdca [extracellular space] -> PPi [cytosol] + 2 H+ [cytosol] + AMP [cytosol] + strcoa [cytosol]. fatty-acid-CoA ligase (octadecanoate transport via vectoral Co-A coupling) (EC 6.2.1.2, 6.2.1.3), no gene assigned.
- ATP [cytosol] + CoA [cytosol] + H+ [extracellular space] + octadecenoate [extracellular space] -> PPi [cytosol] + H+ [cytosol] + AMP [cytosol] + Octadecenoyl-CoA [cytosol]. fatty-acid-CoA ligase (octadecenoate transport via vectoral Co-A coupling) (EC 6.2.1.2, 6.2.1.3), no gene assigned.
- ATP [cytosol] + CoA [cytosol] + H+ [extracellular space] + Hexanoate [extracellular space] -> PPi [cytosol] + 2 H+ [cytosol] + AMP [cytosol] + Hexanoyl-CoA [cytosol]. fatty-acid-CoA ligase (hexanoate transport via vectoral Co-A coupling) (EC 6.2.1.2, 6.2.1.3), no gene assigned.
- ATP [cytosol] + CoA [cytosol] + H+ [extracellular space] + octanoate [extracellular space] -> PPi [cytosol] + 2 H+ [cytosol] + AMP [cytosol] + Octanoyl-CoA [cytosol]. fatty-acid-CoA ligase (octanoate transport via vectoral Co-A coupling) (EC 6.2.1.2, 6.2.1.3), no gene assigned.
- ATP + CoA + octanoate -> PPi + H+ + AMP + Octanoyl-CoA in the cytosol. octanoyl-CoA ligase (EC 6.2.1.2, 6.2.1.3), no gene assigned.
- ATP + CoA + octadecynoate -> PPi + AMP + Octadecynoyl-CoA in the cytosol. fatty-acid--CoA ligase (octadecynoate) (EC 6.2.1.2, 6.2.1.3), no gene assigned.
- ATP + CoA + ocdca -> PPi + H+ + AMP + strcoa in the cytosol. acyl-coenzyme A ligase (EC 6.2.1.2, 6.2.1.3), no gene assigned.
- ATP + CoA + ddca -> PPi + H+ + AMP + Lauroyl-CoA in the cytosol. acyl-coenzyme A ligase (EC 6.2.1.2, 6.2.1.3), no gene assigned.
- ATP + CoA + Decanoate -> PPi + H+ + AMP + Decanoyl-CoA in the cytosol. fatty-acid--CoA ligase (decanoate), peroxisomal (EC 6.2.1.2, 6.2.1.3), no gene assigned.
- ATP + CoA + Fatty acid (Iso-C16:1) <-> PPi + H+ + AMP + Iso-C16:1 CoA in the cytosol. fatty-acid--CoA ligase (Iso-C16:1) (EC 6.2.1.2, 6.2.1.3), no gene assigned.
- ATP + CoA + Fatty acid (Anteiso-C17:1) <-> PPi + H+ + AMP + Anteiso-C17:1 CoA in the cytosol. fatty-acid--CoA ligase (anteiso-C17:1) (EC 6.2.1.2, 6.2.1.3), no gene assigned.
- ATP + CoA + Fatty acid (Iso-C17:1) <-> PPi + H+ + AMP + Iso-C17:1 CoA in the cytosol. fatty-acid--CoA ligase (Iso-C17:1) (EC 6.2.1.2, 6.2.1.3), no gene assigned.
- ATP + CoA + fa1 -> PPi + AMP + Iso-C14:0 CoA in the cytosol. fatty-acid--CoA ligase (Iso-C14:0) (EC 6.2.1.2, 6.2.1.3), no gene assigned.
- ATP + CoA + fa4 -> PPi + AMP + Anteiso-C15:0 CoA in the cytosol. fatty-acid--CoA ligase (anteiso-C15:0) (EC 6.2.1.2, 6.2.1.3), no gene assigned.
- ATP + CoA + fa3 -> PPi + AMP + Iso-C15:0 CoA in the cytosol. fatty-acid--CoA ligase (Iso-C15:0) (EC 6.2.1.2, 6.2.1.3), no gene assigned.
- ATP + CoA + fa6 -> PPi + AMP + Iso-C16:0 CoA in the cytosol. fatty-acid--CoA ligase (Iso-C16:0) (EC 6.2.1.2, 6.2.1.3), no gene assigned.
- ATP + CoA + fa11 -> PPi + AMP + Iso-C17:0 CoA in the cytosol. fatty-acid--CoA ligase (Iso-C17:0) (EC 6.2.1.2, 6.2.1.3), no gene assigned.
- ATP + CoA + Oleate -> PPi + H+ + AMP + cis-octadec-9-enoyl-coa in the cytosol. acyl coa transferase (c18:1(c9)) (EC 6.2.1.2, 6.2.1.3), no gene assigned.

Subsystem: wax esters biosynthesis II